One subsystem of Model Exported from COBRA Toolbox (emilpaulitz/PCM), a genome-scale metabolic model of an organism or community that the file does not name: 8 reactions and 10 genes.

1. Isocitrate:NADP+ oxidoreductase (decarboxylating), EC 1.1.1.42
   Nicotinamide adenine dinucleotide phosphate + Isocitrate <-> Nicotinamide adenine dinucleotide phosphate - reduced + CO2, carbon dioxide + alpha-Ketoglutarate, 2-Oxoglutarate  (chloroplast)
   Genes: LOC117863842 or lcl_NC_048269.1_prot_XP_034603595.1_1955

2. glutathione:NADP+ oxidoreductase, EC 1.8.1.7
   Nicotinamide adenine dinucleotide phosphate - reduced + H+, proton + Glutathione disulfide -> Nicotinamide adenine dinucleotide phosphate + 2 Glutathione  (chloroplast)
   Genes: LOC117838415 or LOC117838509

3. glutathione:hydrogen-peroxide oxidoreductase, EC 1.11.1.9
   Hydrogen peroxide + 2 Glutathione -> 2 H2O, water + Glutathione disulfide  (chloroplast)
   Genes: lcl_NC_048266.1_prot_XP_034591434.1_534
   Note: Imported from aragem model, gpr from Uniprot

4. L-cysteinylglycine dipeptidase, EC 3.4.11.1, 3.4.11.2, 3.4.11.23, 3.4.13.-
   H2O, water + Cys-Gly -> Glycine + Cysteine  (chloroplast)
   Genes: LOC117860987
   Note: Imported from aragem model, gpr from Uniprot

5. gamma-L-glutamyl-L-cysteine:glycine ligase (ADP-forming), EC 6.3.2.3
   Adenosine 5-triphosphate + Glycine + gamma-L-Glutamyl-L-cysteine -> Adenosine 5-diphosphate + Orthophosphate + Glutathione + 2 H+, proton  (chloroplast)
   Note: Imported from aragem model, gpr from Uniprot

6. glutathione gamma-glutamylaminopeptidase, EC 3.4.19.13
   H2O, water + Glutathione -> Glutamate + Cys-Gly  (chloroplast)
   Genes: unknown gene
   Note: Evidence and GPR from Uniprot or BRENDA

7. L-glutamate:L-cysteine gamma-ligase (ADP-forming), EC 6.3.2.2
   Adenosine 5-triphosphate + Glutamate + Cysteine -> Adenosine 5-diphosphate + Orthophosphate + gamma-L-Glutamyl-L-cysteine  (chloroplast)
   Genes: LOC117850004 or lcl_NC_048265.1_prot_XP_034587662.1_577

8. 5-oxo-L-proline amidohydrolase (ATP-hydrolysing), EC 3.5.2.9
   2 H2O, water + Adenosine 5-triphosphate + 5-Oxoproline -> Adenosine 5-diphosphate + Orthophosphate + Glutamate + 2 H+, proton  (chloroplast)
   Genes: Potri.017G124400 or Potri.004G091000
   Note: Evidence and GPR from Uniprot or BRENDA

Subsystem: Glutathione metabolism